The Consensus Genome-Scale Metabolic Model of Yeast (rpazuki/Organisms-Of-Interest): Synthesis and degradation of ketone bodies
Organism: an organism or community that the file does not name
4 reactions and 2 genes.

1. acetyl-CoA C-acetyltransferase, EC 2.3.1.9
   2 acetyl-CoA <-> acetoacetyl-CoA + CoA  (cytoplasm)
   Genes: YPL028W

2. hydroxymethylglutaryl CoA synthase, EC 2.3.3.10
   acetoacetyl-CoA + acetyl-CoA + H2O -> 3-hydroxy-3-methylglutaryl-CoA + CoA + H+  (cytoplasm)
   Genes: YML126C

3. acetyl-CoA C-acetyltransferase, EC 2.3.1.9
   2 acetyl-CoA <-> acetoacetyl-CoA + CoA  (mitochondrion)
   Genes: YPL028W

4. hydroxymethylglutaryl CoA synthase, EC 2.3.3.10
   acetoacetyl-CoA + acetyl-CoA + H2O -> 3-hydroxy-3-methylglutaryl-CoA + CoA + H+  (mitochondrion)
   Genes: YML126C

Genes: YPL028W, YML126C